Phospholipid Metabolism in Saccharomyces cerevisiae S288C
Subsystem of Results_151006_Anaerobic_0.25_iMM904_NADcorrected_1127_FTHFLm_Rintala_Anaerobic (tlawrence3/Tasmanian-Devil), a genome-scale metabolic model of Saccharomyces cerevisiae S288C. It holds 3 reactions and 2 genes.
The model file names no subsystems; reactions are grouped by the subsystem or pathway that their identifiers have in BiGG, VMH, KEGG or MetaCyc, so a group may be only a fragment of its pathway.

reaction | equation | compartment | EC | gene rule | PMID
R_PLD_SC: Phospholipase D  yeast specific | H2O + 0.01 Phosphatidylcholine yeast specific → Choline + H + 0.01 Phosphatidate yeast specific | cytosol | - | SPO14 | -
R_PMI12346PS: 5 diphosphoinositol 1 2 3 4 6 pentakisphosphate synthase | ATP + myo Inositol hexakisphosphate → ADP + 5 Diphosphoinositol pentakisphosphate | cytosol | 2.7.4.21 | KCS1 | -
R_PMI1346PS: Diphosphoinositol 1 3 4 6 tetrakisphosphate synthase | ATP + 1D myo Inositol 1 3 4 5 6 pentakisphosphate → ADP + Diphosphoinositol_tetrakisphosphate | cytosol | - | KCS1 | -

Genes: SPO14, KCS1